Lactobacillus delbrueckii subsp. bulgaricus (Tjmoutinho/Lactobacillus): Porphyrin and chlorophyll metabolism
Organism: Lactobacillus delbrueckii subsp. bulgaricus
16 reactions and 2 genes.
The model file names no subsystems; reactions are grouped by the subsystem or pathway that their identifiers have in BiGG, VMH, KEGG or MetaCyc, so a group may be only a fragment of its pathway.

1. cobyrinate:L-glutamine amido-ligase (ADP-forming), EC 6.3.5.11
   2 H2O + 2 ATP + 2 L-Glutamine + Cobyrinate <=> 2 ADP + 2 Phosphate + 2 L-Glutamate + 2 H+ + Cob(II)yrinate diamide  (cytosol)
   Genes: 1585_._15_._peg_._619

2. L-Glutamate:tRNA(Glu) ligase (AMP-forming), EC 6.1.1.17, 6.1.1.24
   ATP + L-Glutamate + tRNA-Glu => PPi + AMP + H+ + L-Glutamyl-tRNA-Glu  (cytosol)
   Genes: 1585_._15_._peg_._1109

3. protoheme ferro-lyase (protoporphyrin-forming), EC 4.99.1.1
   Heme + 2 H+ => Protoporphyrin + Fe2+  (cytosol)

4. Protoporphyrinogen-IX:oxygen oxidoreductase, EC 1.3.3.4
   6 H2O + 2 Protoporphyrin => 3 O2 + 2 ProtoporphyrinogenIX  (cytosol)

5. Coproporphyrinogen:oxygen oxidoreductase(decarboxylating), EC 1.3.3.3
   2 H2O + 2 CO2 + ProtoporphyrinogenIX => O2 + 2 H+ + CoproporphyrinogenIII  (cytosol)

6. Uroporphyrinogen-III carboxy-lyase, EC 4.1.1.37
   4 CO2 + CoproporphyrinogenIII => 4 H+ + UroporphyrinogenIII  (cytosol)

7. S-Adenosyl-L-methionine:uroporphyrin-III C-methyltransferase, EC 2.1.1.107
   2 S-Adenosyl-L-methionine + UroporphyrinogenIII => 2 S-Adenosyl-homocysteine + H+ + Precorrin 2  (cytosol)

8. S-Adenosyl-L-methionine:uroporphyrin-III C-methyltransferase, EC 1.3.1.76
   NAD + Precorrin 2 => NADH + 2 H+ + Sirohydrochlorin  (cytosol)

9. S-Adenosyl-L-methionine:uroporphyrin-III C-methyltransferase, EC 4.99.1.4
   Sirohydrochlorin + Fe2+ => 2 H+ + Siroheme  (cytosol)

10. Nicotinate-nucleotide:dimethylbenzimidazole phospho-D-ribosyltransferase, EC 2.4.2.21
   Nicotinate ribonucleotide + Dimethylbenzimidazole => H+ + Niacin + alpha-Ribazole 5'-phosphate  (cytosol)

11. alpha-ribazole 5-phosphate phosphatase, EC 3.1.3.73
   H2O + alpha-Ribazole 5'-phosphate => Phosphate + alpha-Ribazole  (cytosol)

12. Adenosylcobalamin 5'-phosphate synthase, EC 2.7.8.26
   alpha-Ribazole + Adenosylcobinamide-GDP => H+ + GMP + Calomide  (cytosol)

13. ATP:cobinamide Cobeta-adenosyltransferase, EC 2.5.1.17
   ATP + H+ + Cobinamide => Triphosphate + Adenosyl cobinamide  (cytosol)

14. Adenosyl cobinamide kinase, EC 2.7.1.156
   ATP + Adenosyl cobinamide => ADP + H+ + Adenosyl cobinamide phosphate  (cytosol)

15. Adenosyl cobinamide phosphate guanyltransferase, EC 2.7.7.62
   GTP + Adenosyl cobinamide phosphate => PPi + H+ + Adenosylcobinamide-GDP  (cytosol)

16. Fe(II):oxygen oxidoreductase, EC 1.16.3.1
   2 H2O + 4 fe3 => O2 + 4 H+ + 4 Fe2+  (cytosol)